Lactobacillus rhamnosus strain Lrh23 (Tjmoutinho/Lactobacillus): Reactions with no subsystem (part 2 of 2)
Organism: Lacticaseibacillus rhamnosus
296 reactions and 223 genes.

- ATP + Nucleoside phosphate <=> ADP + NDP in the cytosol. ATP:nucleoside-phosphate phosphotransferase (EC 2.7.4.4), encoded by 47715_._143_._peg_._1243.
- 24 ATP + 24 D-Alanine + Myristoyllipoteichoic acid (n=24), linked, unsubstituted => 24 PPi + 24 AMP + 50 H+ + Myristoyllipoteichoic acid (n=24), linked, D-alanine substituted in the cytosol. myristoyl-lipoteichoic acid synthesis (n=24), unlinked, D-alanine substituted, encoded by 47715_._143_._peg_._1724.
- ATP + 1,2-Diacyl-sn-glycerol ditetradec-7-enoyl <=> ADP + 1,2-ditetradec-7-enoyl-sn-glycerol 3-phosphate in the cytosol. diacylglycerol kinase (n-C14:1) (EC 2.7.1.107), encoded by 47715_._143_._peg_._2790.
- CTP + 1,2-ditetradec-7-enoyl-sn-glycerol 3-phosphate <=> PPi + H+ + CDP-1,2-ditetradec-7-enoylglycerol in the cytosol. CDP-diacylglycerol synthetase (n-C14:1) (EC 2.7.7.41), encoded by 47715_._143_._peg_._1477.
- H2S2O3 + O-Acetyl-L-serine + trdrd => Acetate + H+ + Sulfite + L-Cysteine + trdox in the cytosol. O3-acetyl-L-serine:thiosulfate 2-amino-2-carboxyethyltransferase (reducing, L-cysteine-forming) (EC 2.5.1.47, 2.5.1.49), encoded by 47715_._143_._peg_._444.
- Citrate <=> Acetate + Oxaloacetate in the cytosol. citrate oxaloacetate-lyase (forming acetate from the pro-S carboxymethyl group of citrate) (EC 4.1.3.6), encoded by 47715_._143_._peg_._2230 or 47715_._143_._peg_._2231 or 47715_._143_._peg_._2229.
- NADH + H+ + Menaquinone 8 => NAD + Menaquinol 8 in the cytosol. NADH dehydrogenase (menaquinone-8 & 0 protons) (EC 1.6.5.3), encoded by 47715_._143_._peg_._1690.
- NADH + H+ + 2-Demethylmenaquinone 8 => NAD + 2-Demethylmenaquinol 8 in the cytosol. quinone reductase (EC 1.6.5.2, 1.6.5.3), encoded by 47715_._143_._peg_._1690.
- NAD + (R)-Mandelate <=> NADH + H+ + Benzoylformate in the cytosol. rxn02687 (EC 1.1.1.379, 1.2.1.-), encoded by 47715_._143_._peg_._852.
- Malonyl-acyl-carrierprotein- + 4-methyl-pentanoyl-ACP => CO2 + ACP + 6-methyl-3-oxo-heptanoyl-ACP in the cytosol. 4-methyl-pentanoyl-ACP:malonyl-[acyl-carrier-protein] C-acyltransferase (decarboxylating) (EC 2.3.1.0), encoded by 47715_._143_._peg_._645 and 47715_._143_._peg_._650.
- ATP + Volemulose <=> ADP + Sedoheptulose 1-phosphate in the cytosol. ATP:sedoheptulose 1-phosphotransferase (EC 2.7.1.3), encoded by 47715_._143_._peg_._2967.
- NADH + 2 H+ + Riboflavin <=> NAD + Reduced riboflavin in the cytosol. reduced-riboflavin:NAD+ oxidoreductase (EC 1.5.1.30, 1.5.1.41), encoded by 47715_._143_._peg_._1253.
- H+ + ALCTT => CO2 + ACTN in the cytosol. 2-Acetolactate carboxy-lyase (EC 4.1.1.5), encoded by 47715_._143_._peg_._2250.
- NAD + TTP <=> NADP + H+ + dTDP in the cytosol. NAD kinase (dTTP) (EC 2.7.1.23), encoded by 47715_._143_._peg_._386.
- H2O + gly-pro-L => Glycine + L-Proline in the cytosol. methionyl aminopeptidase, encoded by 47715_._143_._peg_._1001 or (47715_._143_._peg_._1258 or 47715_._143_._peg_._2526).
- ATP + CoA + fa4 => PPi + AMP + fa4coa in the cytosol. FACOAL150(anteiso) (EC 6.2.1.3), encoded by 47715_._143_._peg_._2032.
- L-Lactate + Ubiquinone-8 => Pyruvate + Ubiquinol-8 in the cytosol. lactate oxidation (EC 1.1.2.3), encoded by 47715_._143_._peg_._1647 or 47715_._143_._peg_._2635 or 47715_._143_._peg_._479 or 47715_._143_._peg_._938.
- TPP + ALCTT <=> Pyruvate + 2-Hydroxyethyl-ThPP in the cytosol. 2-Acetolactate pyruvate-lyase (carboxylating) (EC 2.2.1.6), encoded by 47715_._143_._peg_._2249.
- Malonyl-acyl-carrierprotein- + 6-methyl-heptanoyl-ACP => CO2 + ACP + 8-methyl-3-oxo-nonanoyl-ACP in the cytosol. 6-methyl-heptanoyl-ACP:malonyl-[acyl-carrier-protein] C-acyltransferase (decarboxylating) (EC 2.3.1.0), encoded by 47715_._143_._peg_._645 and 47715_._143_._peg_._650.
- ATP + 1,2-Diisopentadecanoyl-sn-glycerol <=> ADP + 1,2-diisopentadecanoyl-sn-glycerol 3-phosphate in the cytosol. isopentadecanoyl-Diacylglycerol kinase (EC 2.7.1.107), encoded by 47715_._143_._peg_._2790.
- CTP + 1,2-diisopentadecanoyl-sn-glycerol 3-phosphate <=> PPi + H+ + CDP-1,2-diisopentadecanoylglycerol in the cytosol. isopentadecanoyl-phosphatidate cytidylyltransferase (EC 2.7.7.41), encoded by 47715_._143_._peg_._1477.
- H2O + H+ + Biuret <=> CO2 + NH3 + Urea in the cytosol. Biuret amidohydrolase (EC 3.5.1.84), encoded by 47715_._143_._peg_._944.
- D-Ribose <=> D-Ribulose in the cytosol. D-ribose aldose-ketose-isomerase (EC 5.3.1.20), encoded by 47715_._143_._peg_._832.
- ATP + 1,2-Diacyl-sn-glycerol dioctadec-11-enoyl <=> ADP + 1,2-dioctadec-11-enoyl-sn-glycerol 3-phosphate in the cytosol. diacylglycerol kinase (n-C18:1) (EC 2.7.1.107), encoded by 47715_._143_._peg_._2790.
- CTP + 1,2-dioctadec-11-enoyl-sn-glycerol 3-phosphate <=> PPi + H+ + CDP-1,2-dioctadec-11-enoylglycerol in the cytosol. CDP-diacylglycerol synthetase (n-C18:1) (EC 2.7.7.41), encoded by 47715_._143_._peg_._1477.
- ATP + 1,2-Diacyl-sn-glycerol dihexadecanoyl <=> ADP + 1,2-dihexadecanoyl-sn-glycerol 3-phosphate in the cytosol. diacylglycerol kinase (n-C16:0) (EC 2.7.1.107), encoded by 47715_._143_._peg_._2790.
- CTP + 1,2-dihexadecanoyl-sn-glycerol 3-phosphate <=> PPi + H+ + CDP-1,2-dihexadecanoylglycerol in the cytosol. CDP-diacylglycerol synthetase (n-C16:0) (EC 2.7.7.41), encoded by 47715_._143_._peg_._1477.
- 24 ATP + 24 D-Alanine + Isopentadecanoyllipoteichoic acid (n=24), linked, unsubstituted => 24 PPi + 24 AMP + 48 H+ + Isopentadecanoyllipoteichoic acid (n=24), linked, D-alanine substituted in the cytosol. isopentadecanoyl-lipoteichoic acid synthesis (n=24), unlinked, D-alanine substituted, encoded by 47715_._143_._peg_._1724.
- ATP + NH3 + Undecaprenyl-diphospho-N-acetylmuramoyl-(N-acetylglucosamine)-L-alanyl-D-glutamyl-L-lysyl-D-alanyl-D-alanine => ADP + Phosphate + H+ + Undecaprenyl-diphospho-N-acetylmuramoyl-(N-acetylglucosamine)-L-alanyl-D-glutaminyl-L-lysyl-D-alanyl-D-alanine in the cytosol. Undecaprenyl-diphospho-N-acetylmuramoyl-(N-acetylglucosamine)- (EC 6.3.1.2), encoded by 47715_._143_._peg_._1267.
- H+ + dATP + GMP <=> GDP + dADP in the cytosol. guanylate kinase (GMP:dATP), encoded by 47715_._143_._peg_._1243.
- NAD + 5beta-Cholestane-3alpha,7alpha,26-triol <=> NADH + H+ + 3alpha,7alpha-Dihydroxy-5beta-cholestan-26-al in the cytosol. rxn03282 (EC 1.1.1.1), encoded by 47715_._143_._peg_._1749 or 47715_._143_._peg_._34.
- H2O + Brachiose => 2 D-Glucose in the cytosol. Isomaltose 6-alpha-D-glucanohydrolase (EC 3.2.1.10), encoded by 47715_._143_._peg_._37.
- => RNA transcription in the cytosol. RNA transcription, encoded by 47715_._143_._peg_._1400 and 47715_._143_._peg_._1472 and 47715_._143_._peg_._1506 and 47715_._143_._peg_._167 and 47715_._143_._peg_._168 and 47715_._143_._peg_._2059 and 47715_._143_._peg_._2097 and 47715_._143_._peg_._2098 and 47715_._143_._peg_._730.
- H2O + N-Methylhexanamide <=> Methanamine + Hexanoate in the cytosol. N-Methylhexanamide amidohydrolase (EC 3.5.1.39), encoded by 47715_._143_._peg_._364.
- ATP + Protein tyrosine <=> ADP + Protein tyrosine phosphate in the cytosol. ATP:[protein]-L-tyrosine O-phosphotransferase (receptor-type) (EC 2.7.10.1, 2.7.10.2, 2.7.12.1), encoded by 47715_._143_._peg_._2582.
- alpha-D-Hexose 1-phosphate <=> alpha-D-Hexose 6-phosphate in the cytosol. alpha-D-Hexose 1-phosphate 1,6-phosphomutase (EC 5.4.2.2), encoded by 47715_._143_._peg_._296.
- 24 ATP + 24 D-Alanine + Isotetradecanoyllipoteichoic acid (n=24), linked, unsubstituted => 24 PPi + 24 AMP + 48 H+ + Isotetradecanoyllipoteichoic acid (n=24), linked, D-alanine substituted in the cytosol. isotetradecanoyl-lipoteichoic acid synthesis (n=24), unlinked, D-alanine substituted, encoded by 47715_._143_._peg_._1724.
- H2O + Ala-Leu => L-Alanine + L-Leucine in the cytosol. aminopeptidase (EC 3.4.13.18), encoded by 47715_._143_._peg_._1001 or (47715_._143_._peg_._1258 or 47715_._143_._peg_._2526).
- NAD + Secondary alcohol <=> NADH + H+ + Ketone in the cytosol. Secondary_alcohol:NAD+ oxidoreductase (EC 1.1.1.1), encoded by 47715_._143_._peg_._1749 or 47715_._143_._peg_._34.
- 24 UDP-glucose + Myristoyllipoteichoic acid (n=24), linked, unsubstituted <=> 24 UDP + Myristoyllipoteichoic acid (n=24), linked, glucose substituted in the cytosol. myristoyl-lipoteichoic acid synthesis (n=24), linked, glucose substituted (EC 2.4.1.52), encoded by 47715_._143_._peg_._1441 or 47715_._143_._peg_._1442 or 47715_._143_._peg_._1782 or 47715_._143_._peg_._1783 or 47715_._143_._peg_._2529 or 47715_._143_._peg_._2530.
- ATP + CoA + fa12 => PPi + AMP + fa12coa in the cytosol. FACOAL170(anteiso) (EC 6.2.1.3), encoded by 47715_._143_._peg_._2032.
- => Protein biosynthesis in the cytosol. Protein biosynthesis, encoded by (47715_._143_._peg_._1378 or 47715_._143_._peg_._1379) and (47715_._143_._peg_._1738 or 47715_._143_._peg_._1739) and (47715_._143_._peg_._1798 or 47715_._143_._peg_._2242) and (47715_._143_._peg_._218 or 47715_._143_._peg_._219) and (47715_._143_._peg_._2726 or 47715_._143_._peg_._379) and 47715_._143_._peg_._1143 and 47715_._143_._peg_._1232 and 47715_._143_._peg_._1239 and 47715_._143_._peg_._1259 and 47715_._143_._peg_._1261 and 47715_._143_._peg_._1286 and 47715_._143_._peg_._1287 and 47715_._143_._peg_._1310 and 47715_._143_._peg_._1311 and 47715_._143_._peg_._1320 and 47715_._143_._peg_._1402 and 47715_._143_._peg_._1403 and 47715_._143_._peg_._1483 and 47715_._143_._peg_._1494 and 47715_._143_._peg_._1498 and 47715_._143_._peg_._1517 and 47715_._143_._peg_._1630 and 47715_._143_._peg_._1653 and 47715_._143_._peg_._1786 and 47715_._143_._peg_._1825 and 47715_._143_._peg_._1829 and 47715_._143_._peg_._1889 and 47715_._143_._peg_._2045 and 47715_._143_._peg_._2046 and 47715_._143_._peg_._2058 and 47715_._143_._peg_._2060 and 47715_._143_._peg_._2061 and 47715_._143_._peg_._2062 and 47715_._143_._peg_._2066 and 47715_._143_._peg_._2067 and 47715_._143_._peg_._2068 and 47715_._143_._peg_._2069 and 47715_._143_._peg_._2070 and 47715_._143_._peg_._2071 and 47715_._143_._peg_._2072 and 47715_._143_._peg_._2073 and 47715_._143_._peg_._2074 and 47715_._143_._peg_._2075 and 47715_._143_._peg_._2076 and 47715_._143_._peg_._2077 and 47715_._143_._peg_._2078 and 47715_._143_._peg_._2079 and 47715_._143_._peg_._2080 and 47715_._143_._peg_._2081 and 47715_._143_._peg_._2082 and 47715_._143_._peg_._2083 and 47715_._143_._peg_._2084 and 47715_._143_._peg_._2085 and 47715_._143_._peg_._2091 and 47715_._143_._peg_._2092 and 47715_._143_._peg_._220 and 47715_._143_._peg_._221 and 47715_._143_._peg_._2257 and 47715_._143_._peg_._2300 and 47715_._143_._peg_._2308 and 47715_._143_._peg_._2620 and 47715_._143_._peg_._2626 and 47715_._143_._peg_._2656 and 47715_._143_._peg_._2794 and 47715_._143_._peg_._2799 and 47715_._143_._peg_._2800 and 47715_._143_._peg_._2851 and 47715_._143_._peg_._402 and 47715_._143_._peg_._734 and 47715_._143_._peg_._748 and 47715_._143_._peg_._750 and 47715_._143_._peg_._896 and 47715_._143_._peg_._923 and 47715_._143_._peg_._924 and 47715_._143_._peg_._968.
- NAD + D-mannitol-1-phosphate <=> NADH + H+ + D-fructose-6-phosphate in the cytosol. D-Mannitol-1-phosphate:NAD+ 5-oxidoreductase (EC 1.1.1.17), encoded by 47715_._143_._peg_._2164 or 47715_._143_._peg_._2164.
- ITP + D-fructose-6-phosphate <=> H+ + IDP + D-fructose-1,6-bisphosphate in the cytosol. ITP:D-fructose-6-phosphate 1-phosphotransferase (EC 2.7.1.11), encoded by 47715_._143_._peg_._2269.
- UTP + D-fructose-6-phosphate <=> UDP + H+ + D-fructose-1,6-bisphosphate in the cytosol. UTP:D-fructose-6-phosphate 1-phosphotransferase (EC 2.7.1.11), encoded by 47715_._143_._peg_._2269.
- ADP + D-fructose-6-phosphate <=> AMP + 2 H+ + D-fructose-1,6-bisphosphate in the cytosol. ADP:D-fructose-6-phosphate 1-phosphotransferase (EC 2.7.1.146), encoded by 47715_._143_._peg_._2435.
- CTP + D-fructose-6-phosphate <=> H+ + CDP + D-fructose-1,6-bisphosphate in the cytosol. CTP:D-fructose-6-phosphate 1-phosphotransferase (EC 2.7.1.11), encoded by 47715_._143_._peg_._2269.
- D-mannose-6-phosphate <=> D-fructose-6-phosphate in the cytosol. D-mannose-6-phosphate aldose-ketose-isomerase (EC 5.3.1.8), encoded by 47715_._143_._peg_._2540.
- D-glucose-6-phosphate <=> D-fructose-6-phosphate in the cytosol. D-glucose-6-phosphate aldose-ketose-isomerase (EC 5.3.1.9), encoded by 47715_._143_._peg_._1037.
- Malonyl-acyl-carrierprotein- + 12-methyl-tridecanoyl-ACP => CO2 + ACP + 14-methyl-3-oxo-pentadecanoyl-ACP in the cytosol. 12-methyl-tridecanoyl-ACP:malonyl-[acyl-carrier-protein] C-acyltransferase (decarboxylating) (EC 2.3.1.0), encoded by 47715_._143_._peg_._645 and 47715_._143_._peg_._650.
- ATP + 1,2-Diisohexadecanoyl-sn-glycerol <=> ADP + 1,2-diisohexadecanoyl-sn-glycerol 3-phosphate in the cytosol. isohexadecanoyl-Diacylglycerol kinase (EC 2.7.1.107), encoded by 47715_._143_._peg_._2790.
- CTP + 1,2-diisohexadecanoyl-sn-glycerol 3-phosphate <=> PPi + H+ + CDP-1,2-diisohexadecanoylglycerol in the cytosol. isohexadecanoyl-phosphatidate cytidylyltransferase (EC 2.7.7.41), encoded by 47715_._143_._peg_._1477.
- 24 ATP + 24 D-Alanine + Palmitoyllipoteichoic acid (n=24), linked, unsubstituted => 24 PPi + 24 AMP + 48 H+ + Palmitoyllipoteichoic acid (n=24), linked, D-alanine substituted in the cytosol. palmitoyl-lipoteichoic acid synthesis (n=24), unlinked, D-alanine substituted, encoded by 47715_._143_._peg_._1724.
- 24 ATP + 24 D-Alanine + Isohexadecanoyllipoteichoic acid (n=24), linked, unsubstituted => 24 PPi + 24 AMP + 48 H+ + Isohexadecanoyllipoteichoic acid (n=24), linked, D-alanine substituted in the cytosol. isohexadecanoyl-lipoteichoic acid synthesis (n=24), unlinked, D-alanine substituted, encoded by 47715_._143_._peg_._1724.
- H2O + H+ + Sepiapterin <=> NH3 + Xanthopterin-B2 in the cytosol. Sepiapterin aminohydrolase (EC 3.5.4.24), encoded by 47715_._143_._peg_._808.
- ATP + CoA + hexadecenoate => PPi + AMP + Hexadecenoyl-CoA in the cytosol. fatty-acid--CoA ligase (hexadecenoate), peroxisomal, encoded by 47715_._143_._peg_._2032.
- 5 H2O + Dextrin => 6 D-Glucose in the cytosol. Maltodextrin glucosidase (dextrin), encoded by 47715_._143_._peg_._37.
- 24 UDP-glucose + Anteisopentadecanoyllipoteichoic acid (n=24), linked, unsubstituted <=> 24 UDP + Anteisopentadecanoyllipoteichoic acid (n=24), linked, glucose substituted in the cytosol. anteisopentadecanoyl-lipoteichoic acid synthesis (n=24), linked, glucose substituted (EC 2.4.1.52), encoded by 47715_._143_._peg_._1441 or 47715_._143_._peg_._1442 or 47715_._143_._peg_._1782 or 47715_._143_._peg_._1783 or 47715_._143_._peg_._2529 or 47715_._143_._peg_._2530.
- UDP-glucosamine <=> UDP-galactosamine in the cytosol. UDPglucosamine 4-epimerase (EC 5.1.3.16), encoded by 47715_._143_._peg_._1905 or 47715_._143_._peg_._523.
- H2O + Arbutin-6P <=> D-glucose-6-phosphate + Quinol in the cytosol. Arbutin 6-phosphate glucohydrolase (EC 3.2.1.86), encoded by 47715_._143_._peg_._1013 or 47715_._143_._peg_._1560 or 47715_._143_._peg_._2369 or 47715_._143_._peg_._2501 or 47715_._143_._peg_._826.
- H2O + Salicin-6P => D-glucose-6-phosphate + Saligenin in the cytosol. 6-phospho-beta-glucosidase, encoded by 47715_._143_._peg_._1013 or 47715_._143_._peg_._1560 or 47715_._143_._peg_._2369 or 47715_._143_._peg_._2501 or 47715_._143_._peg_._826.
- ATP + Phycite <=> ADP + D-Erythritol 4-phosphate in the cytosol. ATP:erythritol 4-phosphotransferase (EC 2.7.1.27), encoded by 47715_._143_._peg_._11 or 47715_._143_._peg_._515.
- hexadecanoyl-acp + Malonyl-acyl-carrierprotein- => CO2 + ACP + 3-Oxooctodecanoyl-ACP in the cytosol. 3-Oxooctodecanoyl-ACP:malonyl-[acyl-carrier-protein] C-acyltransferase (decarboxylating) (EC 2.3.1.0), encoded by 47715_._143_._peg_._645 and 47715_._143_._peg_._650.
- H2O + 5-Hydroxyisourate => CO2 + H+ + (R)-Allantoin in the cytosol. rxn04132, no gene assigned.
- L-Lactate + Menaquinone 8 => Pyruvate + Menaquinol 8 in the cytosol. L-Lactate dehydrogenase (menaquinone) (EC 1.1.2.3), encoded by 47715_._143_._peg_._1647 or 47715_._143_._peg_._2635 or 47715_._143_._peg_._479 or 47715_._143_._peg_._938.
- ATP + Viomycin <=> ADP + H+ + O-Phosphoviomycin in the cytosol. ATP:viomycin O-phosphotransferase (EC 2.7.1.103), encoded by 47715_._143_._peg_._2790.
- ATP + 1,2-Dianteisopentadecanoyl-sn-glycerol <=> ADP + 1,2-dianteisopentadecanoyl-sn-glycerol 3-phosphate in the cytosol. anteisopentadecanoyl-Diacylglycerol kinase (EC 2.7.1.107), encoded by 47715_._143_._peg_._2790.
- CTP + 1,2-dianteisopentadecanoyl-sn-glycerol 3-phosphate <=> PPi + H+ + CDP-1,2-dianteisopentadecanoylglycerol in the cytosol. anteisopentadecanoyl-phosphatidate cytidylyltransferase (EC 2.7.7.41), encoded by 47715_._143_._peg_._1477.
- 24 ATP + 24 D-Alanine + Anteisopentadecanoyllipoteichoic acid (n=24), linked, unsubstituted => 24 PPi + 24 AMP + 47 H+ + Anteisopentadecanoyllipoteichoic acid (n=24), linked, D-alanine substituted in the cytosol. anteisopentadecanoyl-lipoteichoic acid synthesis (n=24), unlinked, D-alanine substituted, encoded by 47715_._143_._peg_._1724.
- ATP + Protein histidine <=> ADP + H+ + Protein N-pros-phosphohistidine in the cytosol. ATP:protein-L-histidine N(pi)-phosphotransferase (EC 2.7.13.1), encoded by 47715_._143_._peg_._1579 or 47715_._143_._peg_._2509.
- ATP + CoA + fa1 => PPi + AMP + fa1coa in the cytosol. FACOAL140(ISO) (EC 6.2.1.3), encoded by 47715_._143_._peg_._2032.
- 24 UDP-glucose + Isotetradecanoyllipoteichoic acid (n=24), linked, unsubstituted <=> 24 UDP + Isotetradecanoyllipoteichoic acid (n=24), linked, glucose substituted in the cytosol. isotetradecanoyl-lipoteichoic acid synthesis (n=24), linked, glucose substituted (EC 2.4.1.52), encoded by 47715_._143_._peg_._1441 or 47715_._143_._peg_._1442 or 47715_._143_._peg_._1782 or 47715_._143_._peg_._1783 or 47715_._143_._peg_._2529 or 47715_._143_._peg_._2530.
- CMP-N-acetylneuraminate + GM2 <=> CMP + H+ + GD2 in the cytosol. rxn06750 (EC 2.4.99.8), encoded by 47715_._143_._peg_._1249.
- Isopentenyldiphosphate + pendp => PPi + H+ + all-trans-Hexaprenyl diphosphate in the cytosol. PPTT (EC 2.5.1.-, 2.5.1.33), encoded by (47715_._143_._peg_._1810 or 47715_._143_._peg_._2510) or 47715_._143_._peg_._1809.
- Isopentenyldiphosphate + all-trans-Hexaprenyl diphosphate => PPi + H+ + all-trans-Heptaprenyl diphosphate in the cytosol. trans-hexaprenyltranstransferase (EC 2.5.1.-, 2.5.1.30), encoded by (47715_._143_._peg_._1810 or 47715_._143_._peg_._2510) and 47715_._143_._peg_._1809.
- Isopentenyldiphosphate + all-trans-Heptaprenyl diphosphate => PPi + H+ + Farnesylfarnesylgeraniol in the cytosol. rxn12008 (EC 2.5.1.-), no gene assigned.
- Protein serine <=> [Protein]-D-serine in the cytosol. [Protein]-L-serine epimerase (EC 5.1.1.16), encoded by 47715_._143_._peg_._1722.
- ATP + CoA + fa11 => PPi + AMP + fa11coa in the cytosol. FACOAL170(ISO) (EC 6.2.1.3), encoded by 47715_._143_._peg_._2032.
- CMP-N-acetylneuraminate + alpha-N-Acetylneuraminyl-2,3-beta-D-galactosyl-R <=> CMP + H+ + alpha-N-Acetylneuraminyl-2,8-alpha-N-acetylneuraminyl-2,3-beta-D- galactosyl-R in the cytosol. CMP-N-acetylneuraminate:alpha-N-acetylneuraminyl-2,3-beta-D-galactoside alpha-2,8-N-acetylneuraminyltransferase (EC 2.4.99.8), encoded by 47715_._143_._peg_._1249.
- H2O + S-Methyl-3-phospho-1-thio-D-glycerate <=> Phosphate + H+ + S-Methyl-1-thio-D-glycerate in the cytosol. S-Methyl-3-phospho-1-thio-D-glycerate phosphohydrolase (EC 3.1.3.14), encoded by 47715_._143_._peg_._1767.
- 24 UDP-glucose + Isohexadecanoyllipoteichoic acid (n=24), linked, unsubstituted <=> 24 UDP + Isohexadecanoyllipoteichoic acid (n=24), linked, glucose substituted in the cytosol. isohexadecanoyl-lipoteichoic acid synthesis (n=24), linked, glucose substituted (EC 2.4.1.52), encoded by 47715_._143_._peg_._1441 or 47715_._143_._peg_._1442 or 47715_._143_._peg_._1782 or 47715_._143_._peg_._1783 or 47715_._143_._peg_._2529 or 47715_._143_._peg_._2530.
- 3-Lysolecithin <=> 2-Lysolecithin in the cytosol. Lysolecithin 2,3-acylmutase (EC 5.4.1.1), encoded by 47715_._143_._peg_._260 or 47715_._143_._peg_._332.
- ATP + CoA + fa3 => PPi + AMP + fa3coa in the cytosol. FACOAL150(ISO) (EC 6.2.1.3), encoded by 47715_._143_._peg_._2032.
- NAD + Dihydrolipoamide <=> NADH + H+ + Lipoamide in the cytosol. Dihydrolipoamide:NAD+ oxidoreductase (EC 1.8.1.4), encoded by 47715_._143_._peg_._939.
- 2-Oxoglutarate + H+ + Lipoamide <=> CO2 + S-Succinyldihydrolipoamide in the cytosol. 2-oxoglutarate:[dihydrolipoyllysine-residue succinyltransferase]-lipoyllysine 2-oxidoreductase (decarboxylating, acceptor-succinylating) (EC 1.2.4.2), encoded by 47715_._143_._peg_._2883.
- ATP + 1,2-Diacyl-sn-glycerol didodecanoyl <=> ADP + 1,2-didodecanoyl-sn-glycerol 3-phosphate in the cytosol. diacylglycerol kinase (n-C12:0) (EC 2.7.1.107), encoded by 47715_._143_._peg_._2790.
- CTP + 1,2-didodecanoyl-sn-glycerol 3-phosphate <=> PPi + H+ + CDP-1,2-didodecanoylglycerol in the cytosol. CDP-diacylglycerol synthetase (n-C12:0) (EC 2.7.7.41), encoded by 47715_._143_._peg_._1477.
- H2O + cellobiose 6-phoshate => D-Glucose + D-glucose-6-phosphate in the cytosol. 6-phospho-beta-D-glucosyl-(1->4)-D-glucose 6-phosphoglucohydrolase (EC 3.2.1.86), encoded by (47715_._143_._peg_._1013 or 47715_._143_._peg_._1560 or 47715_._143_._peg_._2369 or 47715_._143_._peg_._2501 or 47715_._143_._peg_._826) or (47715_._143_._peg_._1013 or 47715_._143_._peg_._1560 or 47715_._143_._peg_._2369 or 47715_._143_._peg_._2501 or 47715_._143_._peg_._826).
- ATP + NH3 + Undecaprenyl-diphospho-N-acetylmuramoyl--N-acetylglucosamine-L-ala-D-glu-meso-2-6-diaminopimeloyl-D-ala-D-ala => ADP + Phosphate + H+ + Undecaprenyl-diphospho-N-acetylmuramoyl-(N-acetylglucosamine)-L-alanyl-D-glutaminyl-meso-2,6-diaminopimeloyl-D-alanyl-D-alanine in the cytosol. Undecaprenyl-diphospho-N-acetylmuramoyl-(N-acetylglucosamine)- (EC 6.3.1.2), encoded by 47715_._143_._peg_._1267.
- H2O + DKDI => H+ + DKH in the cytosol. rxn03931 (EC 3.7.1.-), encoded by 47715_._143_._peg_._1993.
- ATP + DKH <=> ADP + H+ + DKHP in the cytosol. ATP:5-dehydro-2-deoxy-D-gluconate 6-phosphotransferase, encoded by 47715_._143_._peg_._1991 and 47715_._143_._peg_._1992.
- AMP + Triphosphate <=> ADP + PPi in the cytosol. adenylate kinase (Inorganic triphosphate), encoded by 47715_._143_._peg_._2064.
- H2O + 5-Hydroxyisourate => CO2 + H+ + Allantoin in the cytosol. rxn04133, no gene assigned.
- H2O + Acetamide => NH3 + Acetate in the cytosol. Acetamide amidohydrolase (EC 3.5.1.4), encoded by 47715_._143_._peg_._711.
- Malonyl-acyl-carrierprotein- + 8-methyl-nonanoyl-ACP => CO2 + ACP + 10-methyl-3-oxo-undecanoyl-ACP in the cytosol. 8-methyl-nonanoyl-ACP:malonyl-[acyl-carrier-protein] C-acyltransferase (decarboxylating) (EC 2.3.1.0), encoded by 47715_._143_._peg_._645 and 47715_._143_._peg_._650.
- H2O2 + trdrd => 2 H2O + trdox in the cytosol. hydrogen peroxide reductase (thioredoxin) (EC 1.11.1.-), encoded by Thioredoxin or Thioredoxin.
- H2O + Cystathionine => NH3 + Pyruvate + Homocysteine in the cytosol. Cystathionine L-homocysteine-lyase (deaminating) (EC 4.4.1.8), encoded by 47715_._143_._peg_._394.
- ATP + 1,2-Diisotetradecanoyl-sn-glycerol <=> ADP + 1,2-diisotetradecanoyl-sn-glycerol 3-phosphate in the cytosol. isotetradecanoyl-Diacylglycerol kinase (EC 2.7.1.107), encoded by 47715_._143_._peg_._2790.
- CTP + 1,2-diisotetradecanoyl-sn-glycerol 3-phosphate <=> PPi + H+ + CDP-1,2-diisotetradecanoylglycerol in the cytosol. isotetradecanoyl-phosphatidate cytidylyltransferase (EC 2.7.7.41), encoded by 47715_._143_._peg_._1477.
- S-Alkyl-L-cysteine S-oxide <=> Dehydroalanine + Alkyl sulfenate in the cytosol. S-Alkyl-L-cysteine S-oxide alkyl-sulfenate-lyase (EC 4.4.1.4), encoded by 47715_._143_._peg_._394.
- ATP + CoA + octadecenoate => PPi + AMP + Octadecenoyl-CoA in the cytosol. fatty-acid--CoA ligase (octadecenoate), encoded by 47715_._143_._peg_._2032.
- ATP + 1,2-Diacyl-sn-glycerol ditetradecanoyl <=> ADP + 1,2-ditetradecanoyl-sn-glycerol 3-phosphate in the cytosol. diacylglycerol kinase (n-C14:0) (EC 2.7.1.107), encoded by 47715_._143_._peg_._2790.
- CTP + 1,2-ditetradecanoyl-sn-glycerol 3-phosphate <=> PPi + H+ + CDP-1,2-ditetradecanoylglycerol in the cytosol. CDP-diacylglycerol synthetase (n-C14:0) (EC 2.7.7.41), encoded by 47715_._143_._peg_._1477.
- 2-Dehydropantoate <=> Formaldehyde + 3-Methyl-2-oxobutanoate in the cytosol. 2-dehydropantoate formaldehyde-lyase (3-methyl-2-oxobutanoate-forming) (EC 2.1.2.11, 4.1.2.12), encoded by 47715_._143_._peg_._1162.
- NAD + Formaldehyde + Mycothiol <=> NADH + H+ + S-Formylmycothiol in the cytosol. formaldehyde:NAD+ oxidoreductase (mycothiol-formylating) (EC 1.2.1.-, 1.2.1.66), encoded by 47715_._143_._peg_._852.
- Malonyl-acyl-carrierprotein- + 10-methyl-undecanoyl-ACP => CO2 + ACP + 12-methyl-3-oxo-tridecanoyl-ACP in the cytosol. 10-methyl-undecanoyl-ACP:malonyl-[acyl-carrier-protein] C-acyltransferase (decarboxylating) (EC 2.3.1.0), encoded by 47715_._143_._peg_._645 and 47715_._143_._peg_._650.
- ATP + 1,2-Diacyl-sn-glycerol dihexadec-9-enoyl <=> ADP + 1,2-dihexadec-9-enoyl-sn-glycerol 3-phosphate in the cytosol. diacylglycerol kinase (n-C16:1) (EC 2.7.1.107), encoded by 47715_._143_._peg_._2790.
- CTP + 1,2-dihexadec-9-enoyl-sn-glycerol 3-phosphate <=> PPi + H+ + CDP-1,2-dihexadec-9-enoylglycerol in the cytosol. CDP-diacylglycerol synthetase (n-C16:1) (EC 2.7.7.41), encoded by 47715_._143_._peg_._1477.
- H+ + ocdca + Glycerophosphoglycerol => H2O + 1-Acyl-sn-glycero-3-phosphoglycerol octadecanoyl in the cytosol. Lysophospholipase L1 (2-acylglycerophosphoglycerol, n-C18:0) (periplasm) (EC 3.1.1.5), no gene assigned.
- H+ + ocdca + 1-Acyl-sn-glycero-3-phosphoglycerol octadecanoyl => H2O + Phosphatidylglycerol dioctadecanoyl in the cytosol. Phospholipase A2 (phosphatidylglycerol, n-C18:0) (periplasm) (EC 3.1.1.4), no gene assigned.
- 2 Phosphatidylglycerol dioctadecanoyl => Glycerol + Stearoylcardiolipin (B. subtilis) in the cytosol. stearoyl-cardiolipin synthase, no gene assigned.
- O2 + 2 2-Octaprenylphenol => 2 2-Octaprenyl-6-hydroxyphenol in the cytosol. 2-octaprenylphenol hydroxylase, no gene assigned.
- H2O + 30 UDP-glucose + 30 UDP-N-acetyl-D-galactosamine => 30 UDP + 30 H+ + 30 UMP + tcam in the cytosol. TECA4S, no gene assigned.
- O2 + 2-Octaprenyl-6-methoxyphenol => H2O + 2-Octaprenyl-6-methoxy-1,4-benzoquinone in the cytosol. 2-octaprenyl-6-methoxyphenol hydroxylase, no gene assigned.
- UDP-glucose + 1,2-Dianteisoheptadecanoyl-sn-glycerol => UDP + Monoglucosyl-1,2 dianteisoheptadecanoylglycerol in the cytosol. anteisoheptadecanoyl-UDP-glucosyltransferase (monoglucosyl), no gene assigned.
- UDP-glucose + Monoglucosyl-1,2 dianteisoheptadecanoylglycerol => UDP + Diglucosyl-1,2 dianteisoheptadecanoylglycerol in the cytosol. anteisoheptadecanoyl-UDP-glucosyltransferase (diglucosyl), no gene assigned.
- 24 CDPglycerol + Diglucosyl-1,2 dianteisoheptadecanoylglycerol => 24 CMP + 24 H+ + Anteisoheptadecanoyllipoteichoic acid (n=24), linked, unsubstituted in the cytosol. anteisoheptadecanoyl-lipoteichoic acid synthesis (n=24), linked, unsubstituted (EC 2.7.8.12), no gene assigned.
- 24 UDP-glucose + Anteisoheptadecanoyllipoteichoic acid (n=24), linked, unsubstituted <=> 24 UDP + Anteisoheptadecanoyllipoteichoic acid (n=24), linked, glucose substituted in the cytosol. anteisoheptadecanoyl-lipoteichoic acid synthesis (n=24), linked, glucose substituted (EC 2.4.1.52), encoded by 47715_._143_._peg_._1441 or 47715_._143_._peg_._1442 or 47715_._143_._peg_._1782 or 47715_._143_._peg_._1783 or 47715_._143_._peg_._2529 or 47715_._143_._peg_._2530.
- 24 ATP + 24 D-Alanine + Anteisoheptadecanoyllipoteichoic acid (n=24), linked, unsubstituted => 24 PPi + 24 AMP + 48 H+ + Anteisoheptadecanoyllipoteichoic acid (n=24), linked, D-alanine substituted in the cytosol. anteisoheptadecanoyl-lipoteichoic acid synthesis (n=24), unlinked, D-alanine substituted, encoded by 47715_._143_._peg_._1724.
- 24 UDP-N-acetylglucosamine + Anteisoheptadecanoyllipoteichoic acid (n=24), linked, unsubstituted => 24 UDP + Anteisoheptadecanoyllipoteichoic acid (n=24), linked, N-acetyl-D-glucosamine in the cytosol. anteisoheptadecanoyl-lipoteichoic acid synthesis (n=24), linked, N-acetylglucosamine substituted (EC 2.7.8.-), no gene assigned.
- UDP-glucose + 1,2-Diisoheptadecanoyl-sn-glycerol => UDP + Monoglucosyl-1,2 diisoheptadecanoylglycerol in the cytosol. isoheptadecanoyl-UDP-glucosyltransferase (monoglucosyl), no gene assigned.
- UDP-glucose + Monoglucosyl-1,2 diisoheptadecanoylglycerol => UDP + Diglucosyl-1,2 diisoheptadecanoylglycerol in the cytosol. isoheptadecanoyl-UDP-glucosyltransferase (diglucosyl), no gene assigned.
- 24 CDPglycerol + Diglucosyl-1,2 diisoheptadecanoylglycerol => 24 CMP + 24 H+ + Isoheptadecanoyllipoteichoic acid (n=24), linked, unsubstituted in the cytosol. isoheptadecanoyl-lipoteichoic acid synthesis (n=24), linked, unsubstituted (EC 2.7.8.12), no gene assigned.
- 24 UDP-glucose + Isoheptadecanoyllipoteichoic acid (n=24), linked, unsubstituted <=> 24 UDP + Isoheptadecanoyllipoteichoic acid (n=24), linked, glucose substituted in the cytosol. isoheptadecanoyl-lipoteichoic acid synthesis (n=24), linked, glucose substituted (EC 2.4.1.52), encoded by 47715_._143_._peg_._1441 or 47715_._143_._peg_._1442 or 47715_._143_._peg_._1782 or 47715_._143_._peg_._1783 or 47715_._143_._peg_._2529 or 47715_._143_._peg_._2530.
- 24 ATP + 24 D-Alanine + Isoheptadecanoyllipoteichoic acid (n=24), linked, unsubstituted => 24 PPi + 24 AMP + 48 H+ + Isoheptadecanoyllipoteichoic acid (n=24), linked, D-alanine substituted in the cytosol. isoheptadecanoyl-lipoteichoic acid synthesis (n=24), unlinked, D-alanine substituted, encoded by 47715_._143_._peg_._1724.
- 24 UDP-N-acetylglucosamine + Isoheptadecanoyllipoteichoic acid (n=24), linked, unsubstituted => 24 UDP + Isoheptadecanoyllipoteichoic acid (n=24), linked, N-acetyl-D-glucosamine in the cytosol. isoheptadecanoyl-lipoteichoic acid synthesis (n=24), linked, N-acetylglucosamine substituted (EC 2.7.8.-), no gene assigned.
- H2O + Adenosine 3-5-bisphosphate => Phosphate + AMP in the cytosol. Adenosine 3',5'-bisphosphate 3'-phosphohydrolase (EC 3.1.3.7), no gene assigned.
- H+ + Glycerophosphoethanolamine + ocdca => H2O + 2-Acyl-sn-glycero-3-phosphoethanolamine (n-C18:0) in the cytosol. Lysophospholipase L2 (2-acylglycerophosphoethanolamine, n-C18:0) (EC 3.1.1.5), no gene assigned.
- H+ + ocdca + 2-Acyl-sn-glycero-3-phosphoethanolamine (n-C18:0) => H2O + phosphatidylethanolamine dioctadecanoyl in the cytosol. Phospholipase A1 (phosphatidylethanolamine, n-C18:0) (periplasm) (EC 3.1.1.32), no gene assigned.
- 45 CDPglycerol + N-Acetyl-beta-D-mannosaminyl-1,4-N-acetyl-D- glucosaminyldiphosphoundecaprenol => 45 CMP + 45 H+ + Prenol-45n teichoic acid in the cytosol. CDP-glycerol:poly(glycerophosphate) glycerophosphotransferase (EC 2.7.8.12), no gene assigned.
- 45 UDP-glucose + Prenol-45n teichoic acid <=> 45 UDP + Prenol-45n teichoic acid-glucose substituted in the cytosol. Poly(glycerol-phosphate) alpha-glucosyltransferase (EC 2.4.1.52), encoded by 47715_._143_._peg_._1441 or 47715_._143_._peg_._1442 or 47715_._143_._peg_._1782 or 47715_._143_._peg_._1783 or 47715_._143_._peg_._2529 or 47715_._143_._peg_._2530.
- 45 ATP + 45 D-Alanine + Prenol-45n teichoic acid => 45 PPi + 45 AMP + 90 H+ + Prenol-45n teichoic acid-alanine substituted in the cytosol. D-alanine-poly(phosphoribitol) ligase (EC 6.1.1.13), encoded by 47715_._143_._peg_._1724 and 47715_._143_._peg_._1726 and 47715_._143_._peg_._1727.
- UDP-glucose + 1,2-Diacyl-sn-glycerol dioctadecanoyl => UDP + Monoglucosyl-1,2 distearoylglycerol in the cytosol. stearoyl-UDP-glucosyltransferase (monoglucosyl), no gene assigned.
- UDP-glucose + Monoglucosyl-1,2 distearoylglycerol => UDP + Diglucosyl-1,2 distearoylglycerol in the cytosol. stearoyl-UDP-glucosyltransferase (diglucosyl), no gene assigned.
- 24 CDPglycerol + Diglucosyl-1,2 distearoylglycerol => 24 CMP + 24 H+ + Stearoyllipoteichoic acid (n=24), linked, unsubstituted in the cytosol. stearoyl-lipoteichoic acid synthesis (n=24), linked, unsubstituted (EC 2.7.8.12), no gene assigned.
- 24 UDP-glucose + Stearoyllipoteichoic acid (n=24), linked, unsubstituted <=> 24 UDP + Stearoyllipoteichoic acid (n=24), linked, glucose substituted in the cytosol. stearoyl-lipoteichoic acid synthesis (n=24), linked, glucose substituted (EC 2.4.1.52), encoded by 47715_._143_._peg_._1441 or 47715_._143_._peg_._1442 or 47715_._143_._peg_._1782 or 47715_._143_._peg_._1783 or 47715_._143_._peg_._2529 or 47715_._143_._peg_._2530.
- 24 ATP + 24 D-Alanine + Stearoyllipoteichoic acid (n=24), linked, unsubstituted => 24 PPi + 24 AMP + 48 H+ + Stearoyllipoteichoic acid (n=24), linked, D-alanine substituted in the cytosol. stearoyl-lipoteichoic acid synthesis (n=24), unlinked, D-alanine substituted, encoded by 47715_._143_._peg_._1724.
- 24 UDP-N-acetylglucosamine + Stearoyllipoteichoic acid (n=24), linked, unsubstituted => 24 UDP + Stearoyllipoteichoic acid (n=24), linked, N-acetyl-D-glucosamine in the cytosol. stearoyl-lipoteichoic acid synthesis (n=24), linked, N-acetylglucosamine substituted (EC 2.7.8.-), no gene assigned.
- S-Adenosyl-L-methionine + Tetrahydropteroyltri-L-glutamate => S-Adenosyl-homocysteine + H+ + 5-Methyltetrahydropteroyltri-L-glutamate in the cytosol. Methyltransferase (EC 2.1.1.-), encoded by 47715_._143_._peg_._470.
- S-Adenosyl-homocysteine + H+ + Menaquinone 7 => S-Adenosyl-L-methionine + 2dmmq7 in the cytosol. S-adenosylmethione:2-demthylmenaquinone methyltransferase (menaquinone 7), no gene assigned.
- NADH + CO2 + PPi + H+ + 2dmmq7 => NAD + 1-4-Dihydroxy-2-naphthoate + all-trans-Heptaprenyl diphosphate in the cytosol. 1,4-dihydroxy-2-naphthoate octaprenyltransferase, no gene assigned.
- ATP + H2CO3 + Holo-[carboxylase] <=> ADP + Phosphate + H+ + Carboxybiotin-carboxyl-carrier protein in the cytosol. biotin-carboxyl-carrier-protein:carbon-dioxide ligase (ADP-forming) (EC 6.3.4.14), encoded by 47715_._143_._peg_._642 and 47715_._143_._peg_._644.
- Acetyl-CoA + Carboxybiotin-carboxyl-carrier protein => Malonyl-CoA + Holo-[carboxylase] in the cytosol. Acetyl-CoA:carbon-dioxide ligase (ADP-forming) (EC 6.4.1.2), encoded by 47715_._143_._peg_._640 and 47715_._143_._peg_._641.
- ADPglucose + glycogen(n-1) <=> ADP + Glycogen in the cytosol. glycogen synthase (ADPGlc) (EC 2.4.1.21), encoded by 47715_._143_._peg_._1883.
- Phosphate + Glycogen <=> Glucose-1-phosphate + glycogen(n-1) in the cytosol. 1,4-alpha-glucan-branching enzyme, encoded by 47715_._143_._peg_._1884.